One subsystem of Arnold2014_WT_cold_Loopless_Rmin (HAHerrmann/FluxSamplingCol0Fum2), a genome-scale metabolic model of Arabidopsis thaliana: 3 reactions and 4 genes.

1. For dehydrogenase, EC 1.2.1.2
   CO2, carbon dioxide + Nicotinamide adenine dinucleotide - reduced -> Formate + Nicotinamide adenine dinucleotide  (chloroplast)
   Genes: FDH [AT5G14780] Closed in the default model.

2. For-THF ligase, EC 6.3.4.3
   Adenosine triphosphate + Formate + H+, proton + 5,6,7,8-Tetrahydrofolate -> 10-Formyltetrahydrofolate + Adenosine diphosphate + Orthophosphate  (chloroplast)
   Genes: THFS [AT1G50480] Closed in the default model.

3. Dihydrofolate reductase, EC 1.5.1.3
   Nicotinamide adenine dinucleotide phosphate - reduced + Dihydrofolate -> Nicotinamide adenine dinucleotide phosphate + 5,6,7,8-Tetrahydrofolate  (cytosol)
   Genes: AT2G21550 or THY-1 [AT2G16370]

Genes: FDH, THFS, AT2G21550, THY-1

Subsystem: THF recycling